Pathway: Metabolic pathways - Thermincola carboxydiphila (part 2 of 5)
KEGG pathway tjr01100
Organism: Thermincola carboxydiphila (Prokaryotes > Bacteria > Clostridia > Thermincola)
Genes are placed on KEGG's reference pathway by orthology. The organism may not use every step.

Coenzyme A biosynthesis, pantothenate => CoA (module M00120, complete in this genome)
(3) (R)-4'-Phosphopantothenoyl-L-cysteine <=> Pantetheine 4'-phosphate. (R)-4'-Phosphopantothenoyl-L-cysteine <=> Pantetheine 4'-phosphate + CO2 (R03269, EC 4.1.1.36). Catalysed by phosphopantothenoylcysteine decarboxylase / phosphopantothenate---cysteine ligase: TherJR_1807.
(4) Pantetheine 4'-phosphate <=> Dephospho-CoA. ATP + Pantetheine 4'-phosphate <=> Diphosphate + Dephospho-CoA (R03035, EC 2.7.7.3). Catalysed by pantetheine-phosphate adenylyltransferase: TherJR_2086.
(5) Dephospho-CoA <=> CoA. ATP + Dephospho-CoA <=> ADP + CoA (R00130, EC 2.7.1.24). Catalysed by dephospho-CoA kinase: TherJR_0966.

Adenine ribonucleotide biosynthesis, IMP => ADP,ATP (module M00049, complete in this genome)
(1) IMP <=> N6-(1,2-Dicarboxyethyl)-AMP. GTP + IMP + L-Aspartate <=> GDP + Orthophosphate + N6-(1,2-Dicarboxyethyl)-AMP (R01135, EC 6.3.4.4). Catalysed by adenylosuccinate synthase: TherJR_2971.
(2) N6-(1,2-Dicarboxyethyl)-AMP <=> AMP. N6-(1,2-Dicarboxyethyl)-AMP <=> Fumarate + AMP (R01083, EC 4.3.2.2). Catalysed by adenylosuccinate lyase: TherJR_0825.
(3) AMP <=> ADP. ATP + AMP <=> 2 ADP (R00127, EC 2.7.4.3). Catalysed by adenylate kinase: TherJR_1985.
(4) ADP <=> ATP. ATP + NDP <=> ADP + Nucleoside triphosphate (R00331, EC 2.7.4.6). Catalysed by nucleoside-diphosphate kinase: TherJR_0206.

Polyamine biosynthesis, arginine => agmatine => putrescine => spermidine (module M00133, complete in this genome)
(1) L-Arginine <=> Agmatine. L-Arginine <=> Agmatine + CO2 (R00566, EC 4.1.1.19). Catalysed by arginine decarboxylase: TherJR_0084; arginine decarboxylase: TherJR_0604, TherJR_1055.
(2) Agmatine <=> Putrescine. Agmatine + H2O <=> Putrescine + Urea (R01157, EC 3.5.3.11). Catalysed by agmatinase: TherJR_1057.
(3) New starting compound: S-Adenosyl-L-methionine <=> S-Adenosylmethioninamine. S-Adenosyl-L-methionine + H+ <=> S-Adenosylmethioninamine + CO2 (R00178, EC 4.1.1.50). Catalysed by S-adenosylmethionine decarboxylase: TherJR_1778.
(4) S-Adenosylmethioninamine + Putrescine <=> Spermidine. S-Adenosylmethioninamine + Putrescine <=> 5'-Methylthioadenosine + Spermidine (R01920, EC 2.5.1.16). Catalysed by spermidine synthase: TherJR_1056, TherJR_2023.

Leucine biosynthesis, 2-oxoisovalerate => 2-oxoisocaproate (module M00432, complete in this genome)
(1) 3-Methyl-2-oxobutanoic acid + Acetyl-CoA <=> alpha-Isopropylmalate. alpha-Isopropylmalate + CoA <=> Acetyl-CoA + 3-Methyl-2-oxobutanoic acid + H2O (R01213, EC 2.3.3.13). Catalysed by 2-isopropylmalate synthase: TherJR_0363, TherJR_0367.
(2) alpha-Isopropylmalate => (2R,3S)-3-Isopropylmalate. alpha-Isopropylmalate <=> 2-Isopropylmaleate + H2O (R03968, EC 4.2.1.33). Catalysed by 3-isopropylmalate/(R)-2-methylmalate dehydratase large subunit: TherJR_0364; 3-isopropylmalate/(R)-2-methylmalate dehydratase small subunit: TherJR_0365. Then: (2R,3S)-3-Isopropylmalate <=> 2-Isopropylmaleate + H2O (R04001, EC 4.2.1.33). Catalysed by 3-isopropylmalate/(R)-2-methylmalate dehydratase large subunit: TherJR_0364; 3-isopropylmalate/(R)-2-methylmalate dehydratase small subunit: TherJR_0365.
(3) (2R,3S)-3-Isopropylmalate <=> 4-Methyl-2-oxopentanoate. (2R,3S)-3-Isopropylmalate + NAD+ <=> (2S)-2-Isopropyl-3-oxosuccinate + NADH + H+ (R04426, EC 1.1.1.85). Catalysed by 3-isopropylmalate dehydrogenase: TherJR_0366. Then: 4-Methyl-2-oxopentanoate + CO2 <=> (2S)-2-Isopropyl-3-oxosuccinate (R01652). Non-enzymatic.

Thiamine salvage pathway, HMP/HET => TMP (module M00899, complete in this genome)
(1) 5-(2-Hydroxyethyl)-4-methylthiazole <=> 4-Methyl-5-(2-phosphooxyethyl)thiazole. ATP + 5-(2-Hydroxyethyl)-4-methylthiazole <=> ADP + 4-Methyl-5-(2-phosphooxyethyl)thiazole (R04448, EC 2.7.1.50). Catalysed by hydroxyethylthiazole kinase: TherJR_0726.
(2) New starting compound: 4-Amino-5-hydroxymethyl-2-methylpyrimidine <=> 4-Amino-2-methyl-5-(phosphooxymethyl)pyrimidine. ATP + 4-Amino-5-hydroxymethyl-2-methylpyrimidine <=> ADP + 4-Amino-2-methyl-5-(phosphooxymethyl)pyrimidine (R03471, EC 2.7.1.49). Catalysed by hydroxymethylpyrimidine kinase / phosphomethylpyrimidine kinase / thiamine-phosphate diphosphorylase: TherJR_0724.
(3) 4-Amino-2-methyl-5-(phosphooxymethyl)pyrimidine <=> 4-Amino-5-hydroxymethyl-2-methylpyrimidine diphosphate. ATP + 4-Amino-2-methyl-5-(phosphooxymethyl)pyrimidine <=> ADP + 4-Amino-5-hydroxymethyl-2-methylpyrimidine diphosphate (R04509, EC 2.7.4.7). Catalysed by hydroxymethylpyrimidine kinase / phosphomethylpyrimidine kinase / thiamine-phosphate diphosphorylase: TherJR_0724.
(4) 4-Amino-5-hydroxymethyl-2-methylpyrimidine diphosphate + 4-Methyl-5-(2-phosphooxyethyl)thiazole <=> Thiamin monophosphate. 4-Amino-5-hydroxymethyl-2-methylpyrimidine diphosphate + 4-Methyl-5-(2-phosphooxyethyl)thiazole <=> Diphosphate + Thiamin monophosphate (R03223, EC 2.5.1.3). Catalysed by thiamine-phosphate pyrophosphorylase: TherJR_1443; hydroxymethylpyrimidine kinase / phosphomethylpyrimidine kinase / thiamine-phosphate diphosphorylase: TherJR_0724.

Serine biosynthesis, glycerate-3P => serine (module M00020, complete in this genome)
(1) 3-Phospho-D-glycerate <=> 3-Phosphonooxypyruvate. 3-Phospho-D-glycerate + NAD+ <=> 3-Phosphonooxypyruvate + NADH + H+ (R01513, EC 1.1.1.95). Catalysed by D-3-phosphoglycerate dehydrogenase / 2-oxoglutarate reductase: TherJR_0013.
(2) 3-Phosphonooxypyruvate <=> O-Phospho-L-serine. O-Phospho-L-serine + 2-Oxoglutarate <=> 3-Phosphonooxypyruvate + L-Glutamate (R04173, EC 2.6.1.52). Catalysed by phosphoserine aminotransferase: TherJR_0012.
(3) O-Phospho-L-serine <=> L-Serine. O-Phospho-L-serine + H2O <=> L-Serine + Orthophosphate (R00582, EC 3.1.3.3). Catalysed by phosphoserine phosphatase: TherJR_1313.

Proline biosynthesis, glutamate => proline (module M00015, complete in this genome)
(1) L-Glutamate <=> L-Glutamyl 5-phosphate. ATP + L-Glutamate <=> ADP + L-Glutamyl 5-phosphate (R00239, EC 2.7.2.11). Catalysed by glutamate 5-kinase: TherJR_2518.
(2) L-Glutamyl 5-phosphate <=> L-Glutamate 5-semialdehyde. L-Glutamate 5-semialdehyde + Orthophosphate + NADP+ <=> L-Glutamyl 5-phosphate + NADPH + H+ (R03313, EC 1.2.1.41). Catalysed by glutamate-5-semialdehyde dehydrogenase: TherJR_2517.
(3) L-Glutamate 5-semialdehyde <=> (S)-1-Pyrroline-5-carboxylate. L-Glutamate 5-semialdehyde <=> (S)-1-Pyrroline-5-carboxylate + H2O (R03314). Non-enzymatic.
(4) (S)-1-Pyrroline-5-carboxylate <=> L-Proline. L-Proline + NADP+ <=> (S)-1-Pyrroline-5-carboxylate + NADPH + H+ (R01251, EC 1.5.1.2). Catalysed by pyrroline-5-carboxylate reductase: TherJR_2122.

Phosphatidylethanolamine (PE) biosynthesis, PA => PS => PE (module M00093, complete in this genome)
(1) Phosphatidate <=> CDP-diacylglycerol. CTP + Phosphatidate <=> Diphosphate + CDP-diacylglycerol (R01799, EC 2.7.7.41). Catalysed by phosphatidate cytidylyltransferase: TherJR_1363.
(2) CDP-diacylglycerol <=> Phosphatidylserine. CDP-diacylglycerol + L-Serine <=> CMP + Phosphatidylserine (R01800, EC 2.7.8.8). Catalysed by CDP-diacylglycerol---serine O-phosphatidyltransferase: TherJR_1957.
(3) Phosphatidylserine <=> Phosphatidylethanolamine. Phosphatidylserine <=> Phosphatidylethanolamine + CO2 (R02055, EC 4.1.1.65). Catalysed by phosphatidylserine decarboxylase: TherJR_1958.

Arginine biosynthesis, ornithine => arginine (module M00844, complete in this genome)
(1) Carbamoyl phosphate + L-Ornithine <=> L-Citrulline. Carbamoyl phosphate + L-Ornithine <=> Orthophosphate + L-Citrulline (R01398, EC 2.1.3.3). Catalysed by ornithine carbamoyltransferase: TherJR_0353.
(2) L-Citrulline + L-Aspartate <=> N-(L-Arginino)succinate. ATP + L-Citrulline + L-Aspartate <=> AMP + Diphosphate + N-(L-Arginino)succinate (R01954, EC 6.3.4.5). Catalysed by argininosuccinate synthase: TherJR_0354.
(3) N-(L-Arginino)succinate <=> L-Arginine + Fumarate. N-(L-Arginino)succinate <=> Fumarate + L-Arginine (R01086, EC 4.3.2.1). Catalysed by argininosuccinate lyase: TherJR_0356.

Heme biosynthesis, archaea, siroheme => heme (module M00847, complete in this genome)
(1) Siroheme <=> 12,18-Didecarboxysiroheme. Siroheme <=> 12,18-Didecarboxysiroheme + 2 CO2 (R12000, EC 4.1.1.111). Catalysed by siroheme decarboxylase: TherJR_1140, TherJR_1141.
(2) 12,18-Didecarboxysiroheme <=> Fe-coproporphyrin III (R12001). Catalysed by Fe-coproporphyrin III synthase: TherJR_1137.
(3) Fe-coproporphyrin III <=> Heme. Fe-coproporphyrin III + 2 S-Adenosyl-L-methionine <=> Heme + 2 CO2 + 2 5'-Deoxyadenosine + 2 L-Methionine (R12002, EC 1.3.98.6). Catalysed by AdoMet-dependent heme synthase: TherJR_1139.

GDP-Man biosynthesis, Fru-6P => GDP-Man (module M01000, complete in this genome)
(1) D-Fructose 6-phosphate <=> D-Mannose 6-phosphate. D-Mannose 6-phosphate <=> D-Fructose 6-phosphate (R00772, EC 5.3.1.8). Catalysed by glucose/mannose-6-phosphate isomerase: TherJR_2723.
(2) D-Mannose 6-phosphate <=> D-Mannose 1-phosphate (R01818, EC 5.4.2.8). Catalysed by mannose-1-phosphate guanylyltransferase / phosphomannomutase: TherJR_0884, TherJR_2183.
(3) D-Mannose 1-phosphate <=> GDP-mannose. GTP + D-Mannose 1-phosphate <=> Diphosphate + GDP-mannose (R00885, EC 2.7.7.13). Catalysed by mannose-1-phosphate guanylyltransferase: TherJR_2851; mannose-1-phosphate guanylyltransferase: TherJR_2830; mannose-1-phosphate guanylyltransferase / phosphomannomutase: TherJR_0884, TherJR_2183.

Cysteine biosynthesis, serine => cysteine (module M00021, complete in this genome)
(1) L-Serine <=> O-Acetyl-L-serine. L-Serine + Acetyl-CoA <=> O-Acetyl-L-serine + CoA (R00586, EC 2.3.1.30). Catalysed by serine O-acetyltransferase: TherJR_0269.
(2) O-Acetyl-L-serine + Hydrogen sulfide <=> L-Cysteine. O-Acetyl-L-serine + Hydrogen sulfide <=> L-Cysteine + Acetate (R00897, EC 2.5.1.47). Catalysed by cysteine synthase: TherJR_0776, TherJR_2243.

Phosphate acetyltransferase-acetate kinase pathway, acetyl-CoA => acetate (module M00579, complete in this genome)
(1) Acetyl-CoA <=> Acetyl phosphate. Acetyl-CoA + Orthophosphate <=> CoA + Acetyl phosphate (R00230, EC 2.3.1.8). Catalysed by phosphate acetyltransferase: TherJR_2082; putative phosphotransacetylase: TherJR_0048, TherJR_0625.
(2) Acetyl phosphate <=> Acetate. ATP + Acetate <=> ADP + Acetyl phosphate (R00315, EC 2.7.2.1). Catalysed by acetate kinase: TherJR_0049, TherJR_0613.

UDP-ManNAcA biosynthesis, UDP-GlcNAc => UDP-ManNAcA (module M01014, complete in this genome)
(1) UDP-N-acetyl-alpha-D-glucosamine <=> UDP-N-acetyl-D-mannosamine (R00420, EC 5.1.3.14). Catalysed by UDP-N-acetylglucosamine 2-epimerase (non-hydrolysing): TherJR_2896.
(2) UDP-N-acetyl-D-mannosamine <=> UDP-N-acetyl-D-mannosaminouronate. UDP-N-acetyl-D-mannosamine + 2 NAD+ + H2O <=> UDP-N-acetyl-D-mannosaminouronate + 2 NADH + 2 H+ (R03317, EC 1.1.1.336). Catalysed by UDP-N-acetyl-D-mannosaminuronic acid dehydrogenase: TherJR_2090.

Cobalamin biosynthesis, anaerobic, uroporphyrinogen III => sirohydrochlorin => cobyrinate a,c-diamide (module M00924, partly present)
(1) Uroporphyrinogen III <=> Precorrin 2. 2 S-Adenosyl-L-methionine + Uroporphyrinogen III <=> 2 S-Adenosyl-L-homocysteine + Precorrin 2 (R03194, EC 2.1.1.107). Catalysed by uroporphyrinogen III methyltransferase / synthase: TherJR_1136.
(2) Precorrin 2 <=> Sirohydrochlorin. Precorrin 2 + NAD+ <=> Sirohydrochlorin + NADH + H+ (R03947, EC 1.3.1.76). Catalysed by precorrin-2 dehydrogenase: TherJR_1133.
(3) Sirohydrochlorin <=> Cobalt-sirohydrochlorin. Reaction R05807. No gene is listed for this step.
(4) Cobalt-sirohydrochlorin <=> Cobalt-factor III. Cobalt-sirohydrochlorin + S-Adenosyl-L-methionine <=> Cobalt-factor III + S-Adenosyl-L-homocysteine (R05808, EC 2.1.1.151). Catalysed by precorrin-2/cobalt-factor-2 C20-methyltransferase: TherJR_1568.
(5) Cobalt-factor III <=> Cobalt-precorrin 4. S-Adenosyl-L-methionine + Cobalt-factor III + Reduced acceptor <=> S-Adenosyl-L-homocysteine + Cobalt-precorrin 4 + Acceptor (R11580, EC 2.1.1.272). Catalysed by precorrin-3B C17-methyltransferase / cobalt-factor III methyltransferase: TherJR_1565.
(6) Cobalt-precorrin 4 <=> Cobalt-precorrin 5A. Cobalt-precorrin 4 + S-Adenosyl-L-methionine <=> Cobalt-precorrin 5A + S-Adenosyl-L-homocysteine (R05810, EC 2.1.1.271). Catalysed by precorrin-4/cobalt-precorrin-4 C11-methyltransferase: TherJR_1567.
(7) Cobalt-precorrin 5A <=> Cobalt-precorrin 5B. Cobalt-precorrin 5A + H2O <=> Cobalt-precorrin 5B + Acetaldehyde (R07772, EC 3.7.1.12). Catalysed by cobalt-precorrin 5A hydrolase: TherJR_1566.
(8) Cobalt-precorrin 5B <=> Cobalt-precorrin 6. Cobalt-precorrin 5B + S-Adenosyl-L-methionine <=> Cobalt-precorrin 6 + S-Adenosyl-L-homocysteine (R07773, EC 2.1.1.195). Catalysed by cobalt-precorrin-5B (C1)-methyltransferase: TherJR_1571.
(9) Cobalt-precorrin 6 <=> Cobalt-dihydro-precorrin 6. Cobalt-precorrin 6 + NADH + H+ <=> Cobalt-dihydro-precorrin 6 + NAD+ (R05812, EC 1.3.1.106). Catalysed by precorrin-6A/cobalt-precorrin-6A reductase: TherJR_1266, TherJR_1564.
(10) Cobalt-dihydro-precorrin 6 <=> Cobalt-precorrin 7. Cobalt-dihydro-precorrin 6 + S-Adenosyl-L-methionine <=> Cobalt-precorrin 7 + S-Adenosyl-L-homocysteine + CO2 (R07774, EC 2.1.1.196). Catalysed by cobalt-precorrin-6B (C15)-methyltransferase: TherJR_1569.
(11) Cobalt-precorrin 7 <=> Cobalt-precorrin 8. Cobalt-precorrin 7 + S-Adenosyl-L-methionine <=> Cobalt-precorrin 8 + S-Adenosyl-L-homocysteine (R07775, EC 2.1.1.289). Catalysed by cobalt-precorrin-7 (C5)-methyltransferase: TherJR_1570.
(12) Cobalt-precorrin 8 <=> Cobyrinate (R05814, EC 5.4.99.60). Catalysed by precorrin-8X/cobalt-precorrin-8 methylmutase: TherJR_1562.
(13) Cobyrinate <=> Cob(II)yrinate a,c diamide. Cobyrinate + 2 L-Glutamine + 2 ATP + 2 H2O <=> Cob(II)yrinate a,c diamide + 2 L-Glutamate + 2 ADP + 2 Orthophosphate (R05815, EC 6.3.5.11). Catalysed by cobyrinic acid a,c-diamide synthase: TherJR_1309.

Reductive pentose phosphate cycle (Calvin cycle) (module M00165, partly present)
(1) CO2 + D-Ribulose 1,5-bisphosphate <=> 3-Phospho-D-glycerate. Reaction R00024. No gene is listed for this step.
(2) 3-Phospho-D-glycerate <=> 3-Phospho-D-glyceroyl phosphate. Reaction R01512 (TherJR_2710), as in step 7 of module M00001.
(3) 3-Phospho-D-glyceroyl phosphate <=> D-Glyceraldehyde 3-phosphate. Reaction R01061 (TherJR_2711), as in step 6 of module M00001.
(4) D-Glyceraldehyde 3-phosphate <=> Glycerone phosphate. Reaction R01015 (TherJR_2709), as in step 5 of module M00001.
(5) D-Glyceraldehyde 3-phosphate + Glycerone phosphate <=> D-Fructose 1,6-bisphosphate. Reaction R01068 (TherJR_2917), as in step 4 of module M00001.
(6) D-Fructose 1,6-bisphosphate <=> D-Fructose 6-phosphate. D-Fructose 1,6-bisphosphate + H2O <=> D-Fructose 6-phosphate + Orthophosphate (R00762, EC 3.1.3.11). Catalysed by fructose-1,6-bisphosphatase II: TherJR_2914.
(7) D-Fructose 6-phosphate + D-Glyceraldehyde 3-phosphate <=> D-Erythrose 4-phosphate + D-Xylulose 5-phosphate. Reaction R01067 (TherJR_2764, TherJR_2765), as in step 1 of module M00007.
(8) D-Erythrose 4-phosphate + Glycerone phosphate <=> Sedoheptulose 1,7-bisphosphate. Sedoheptulose 1,7-bisphosphate <=> Glycerone phosphate + D-Erythrose 4-phosphate (R01829, EC 4.1.2.13). Catalysed by fructose-bisphosphate aldolase, class II: TherJR_2917.
(9) From the product of step 7: D-Erythrose 4-phosphate + D-Fructose 6-phosphate <=> Sedoheptulose 7-phosphate + D-Glyceraldehyde 3-phosphate. Reaction R08575 (TherJR_2915), as in step 2 of module M00007.
(10) From the product of step 8: Sedoheptulose 1,7-bisphosphate <=> Sedoheptulose 7-phosphate. Reaction R01845. No gene is listed for this step.
(11) Sedoheptulose 7-phosphate + D-Glyceraldehyde 3-phosphate <=> D-Ribose 5-phosphate + D-Xylulose 5-phosphate. Reaction R01641 (TherJR_2764, TherJR_2765), as in step 3 of module M00007.
(12) D-Ribose 5-phosphate <=> D-Ribulose 5-phosphate. Reaction R01056 (TherJR_2899), as in step 5 of module M00007.
(13) From the product of step 11: D-Xylulose 5-phosphate <=> D-Ribulose 5-phosphate. Reaction R01529 (TherJR_1785), as in step 4 of module M00007.
(14) D-Ribulose 5-phosphate <=> D-Ribulose 1,5-bisphosphate. Reaction R01523. No gene is listed for this step.

De novo purine biosynthesis, PRPP + glutamine => IMP (module M00048, partly present)
(1) 5-Phospho-alpha-D-ribose 1-diphosphate + L-Glutamine <=> 5-Phosphoribosylamine. 5-Phosphoribosylamine + Diphosphate + L-Glutamate <=> L-Glutamine + 5-Phospho-alpha-D-ribose 1-diphosphate + H2O (R01072, EC 2.4.2.14). Catalysed by amidophosphoribosyltransferase: TherJR_0827.
(2) 5-Phosphoribosylamine <=> 5'-Phosphoribosylglycinamide. ATP + 5-Phosphoribosylamine + Glycine <=> ADP + Orthophosphate + 5'-Phosphoribosylglycinamide (R04144, EC 6.3.4.13). Catalysed by phosphoribosylamine---glycine ligase: TherJR_0831.
(3) 5'-Phosphoribosylglycinamide <=> 5'-Phosphoribosyl-N-formylglycinamide. 10-Formyltetrahydrofolate + 5'-Phosphoribosylglycinamide <=> Tetrahydrofolate + 5'-Phosphoribosyl-N-formylglycinamide (R04325, EC 2.1.2.2). Catalysed by phosphoribosylglycinamide formyltransferase 1: TherJR_0829.
(4) 5'-Phosphoribosyl-N-formylglycinamide <=> 2-(Formamido)-N1-(5'-phosphoribosyl)acetamidine. ATP + 5'-Phosphoribosyl-N-formylglycinamide + L-Glutamine + H2O <=> ADP + Orthophosphate + 2-(Formamido)-N1-(5'-phosphoribosyl)acetamidine + L-Glutamate (R04463, EC 6.3.5.3). Catalysed by phosphoribosylformylglycinamidine synthase: TherJR_0822.
(5) 2-(Formamido)-N1-(5'-phosphoribosyl)acetamidine <=> Aminoimidazole ribotide. ATP + 2-(Formamido)-N1-(5'-phosphoribosyl)acetamidine <=> ADP + Orthophosphate + Aminoimidazole ribotide (R04208, EC 6.3.3.1). Catalysed by phosphoribosylformylglycinamidine cyclo-ligase: TherJR_0828.
(6) Aminoimidazole ribotide <=> 5-Carboxyamino-1-(5-phospho-D-ribosyl)imidazole. Reaction R07404. No gene is listed for this step.
(7) 5-Carboxyamino-1-(5-phospho-D-ribosyl)imidazole <=> 1-(5-Phospho-D-ribosyl)-5-amino-4-imidazolecarboxylate (R07405, EC 5.4.99.18). Catalysed by 5-(carboxyamino)imidazole ribonucleotide mutase: TherJR_0824.
(8) 1-(5-Phospho-D-ribosyl)-5-amino-4-imidazolecarboxylate <=> 1-(5'-Phosphoribosyl)-5-amino-4-(N-succinocarboxamide)-imidazole. ATP + 1-(5-Phospho-D-ribosyl)-5-amino-4-imidazolecarboxylate + L-Aspartate <=> ADP + Orthophosphate + 1-(5'-Phosphoribosyl)-5-amino-4-(N-succinocarboxamide)-imidazole (R04591, EC 6.3.2.6). Catalysed by phosphoribosylaminoimidazole-succinocarboxamide synthase: TherJR_0826.
(9) 1-(5'-Phosphoribosyl)-5-amino-4-(N-succinocarboxamide)-imidazole <=> 1-(5'-Phosphoribosyl)-5-amino-4-imidazolecarboxamide. 1-(5'-Phosphoribosyl)-5-amino-4-(N-succinocarboxamide)-imidazole <=> Fumarate + 1-(5'-Phosphoribosyl)-5-amino-4-imidazolecarboxamide (R04559, EC 4.3.2.2). Catalysed by adenylosuccinate lyase: TherJR_0825.
(10) 1-(5'-Phosphoribosyl)-5-amino-4-imidazolecarboxamide <=> 1-(5'-Phosphoribosyl)-5-formamido-4-imidazolecarboxamide. 10-Formyltetrahydrofolate + 1-(5'-Phosphoribosyl)-5-amino-4-imidazolecarboxamide <=> Tetrahydrofolate + 1-(5'-Phosphoribosyl)-5-formamido-4-imidazolecarboxamide (R04560, EC 2.1.2.3). Catalysed by phosphoribosylaminoimidazolecarboxamide formyltransferase / IMP cyclohydrolase: TherJR_0830.
(11) 1-(5'-Phosphoribosyl)-5-formamido-4-imidazolecarboxamide <=> IMP. IMP + H2O <=> 1-(5'-Phosphoribosyl)-5-formamido-4-imidazolecarboxamide (R01127, EC 3.5.4.10). Catalysed by phosphoribosylaminoimidazolecarboxamide formyltransferase / IMP cyclohydrolase: TherJR_0830.

Tetrahydrofolate biosynthesis, GTP => THF (module M00126, partly present)
(1) GTP <=> Formamidopyrimidine nucleoside triphosphate. GTP + H2O <=> Formamidopyrimidine nucleoside triphosphate (R00428, EC 3.5.4.16). Catalysed by GTP cyclohydrolase IA: TherJR_1931.
(2) Formamidopyrimidine nucleoside triphosphate <=> 2,5-Diaminopyrimidine nucleoside triphosphate. Formamidopyrimidine nucleoside triphosphate + H2O <=> 2,5-Diaminopyrimidine nucleoside triphosphate + Formate (R05046, EC 3.5.4.16). Catalysed by GTP cyclohydrolase IA: TherJR_1931.
(3) 2,5-Diaminopyrimidine nucleoside triphosphate <=> 2,5-Diamino-6-(5'-triphosphoryl-3',4'-trihydroxy-2'-oxopentyl)-amino-4-oxopyrimidine (R05048, EC 3.5.4.16). Catalysed by GTP cyclohydrolase IA: TherJR_1931.
(4) 2,5-Diamino-6-(5'-triphosphoryl-3',4'-trihydroxy-2'-oxopentyl)-amino-4-oxopyrimidine <=> 7,8-Dihydroneopterin 3'-triphosphate. 7,8-Dihydroneopterin 3'-triphosphate + H2O <=> 2,5-Diamino-6-(5'-triphosphoryl-3',4'-trihydroxy-2'-oxopentyl)-amino-4-oxopyrimidine (R04639, EC 3.5.4.16). Catalysed by GTP cyclohydrolase IA: TherJR_1931.
(5) 7,8-Dihydroneopterin 3'-triphosphate <=> Dihydroneopterin phosphate. Reaction R04638. No gene is listed for this step.
(6) Dihydroneopterin phosphate <=> 7,8-Dihydroneopterin. Reaction R04621. No gene is listed for this step.
(7) 7,8-Dihydroneopterin <=> 6-(Hydroxymethyl)-7,8-dihydropterin. 7,8-Dihydroneopterin <=> Glycolaldehyde + 6-(Hydroxymethyl)-7,8-dihydropterin (R03504, EC 4.1.2.25). Catalysed by 7,8-dihydroneopterin aldolase/epimerase/oxygenase: TherJR_0211.
(8) 6-(Hydroxymethyl)-7,8-dihydropterin <=> 6-Hydroxymethyl-7,8-dihydropterin diphosphate. ATP + 6-(Hydroxymethyl)-7,8-dihydropterin <=> AMP + 6-Hydroxymethyl-7,8-dihydropterin diphosphate (R03503, EC 2.7.6.3). Catalysed by 2-amino-4-hydroxy-6-hydroxymethyldihydropteridine diphosphokinase: TherJR_0212.
(9) From the product of step 7: 6-(Hydroxymethyl)-7,8-dihydropterin <=> Dihydropteroate. 6-(Hydroxymethyl)-7,8-dihydropterin + 4-Aminobenzoate <=> Dihydropteroate + H2O (R03066, EC 2.5.1.15). Catalysed by dihydropteroate synthase: TherJR_0210.
(10) From the product of step 8: 6-Hydroxymethyl-7,8-dihydropterin diphosphate <=> Dihydropteroate. 6-Hydroxymethyl-7,8-dihydropterin diphosphate + 4-Aminobenzoate <=> Diphosphate + Dihydropteroate (R03067, EC 2.5.1.15). Catalysed by dihydropteroate synthase: TherJR_0210.
(11) Dihydropteroate <=> Dihydrofolate. ATP + Dihydropteroate + L-Glutamate <=> ADP + Orthophosphate + Dihydrofolate (R02237, EC 6.3.2.12, 6.3.2.17). Catalysed by dihydrofolate synthase / folylpolyglutamate synthase: TherJR_2555.
(12) Dihydrofolate <=> Tetrahydrofolate. Reaction R00936 or R00939. No gene is listed for this step.

Citrate cycle (TCA cycle, Krebs cycle) (module M00009, partly present)
(1) Acetyl-CoA + Oxaloacetate <=> Citrate. Reaction R00351 (TherJR_2610), as in step 1 of module M00010.
(2) Citrate <=> Isocitrate. Reaction R01325 (TherJR_2355), as in step 2 of module M00010. Then: Reaction R01900 (TherJR_2355), as in step 2 of module M00010. Alternatively: Reaction R01324 (TherJR_2355), as in step 2 of module M00010.
(3) Isocitrate <=> 2-Oxoglutarate. Reaction R01899 (TherJR_0875), as in step 3 of module M00010. Then: Reaction R00268 (TherJR_0875), as in step 3 of module M00010. Alternatively: Reaction R00267 (TherJR_0875), as in step 3 of module M00010.
(4) 2-Oxoglutarate + Enzyme N6-(lipoyl)lysine => [Dihydrolipoyllysine-residue succinyltransferase] S-succinyldihydrolipoyllysine. Reaction R00621 then R03316 or R01700. No gene is listed for this step.
(5) [Dihydrolipoyllysine-residue succinyltransferase] S-succinyldihydrolipoyllysine => Succinyl-CoA + Enzyme N6-(dihydrolipoyl)lysine. Reaction R02570. No gene is listed for this step.
(6) Enzyme N6-(dihydrolipoyl)lysine <=> Enzyme N6-(lipoyl)lysine. Reaction R07618. No gene is listed for this step.
* Alternative to steps 4-5: 2-Oxoglutarate <=> Succinyl-CoA. 2 Reduced ferredoxin + Succinyl-CoA + CO2 + 2 H+ <=> 2 Oxidized ferredoxin + 2-Oxoglutarate + CoA (R01197, EC 1.2.7.11, 1.2.7.3). Catalysed by 2-oxoglutarate/2-oxoacid ferredoxin oxidoreductase subunit alpha: TherJR_0076, TherJR_1678; 2-oxoglutarate/2-oxoacid ferredoxin oxidoreductase subunit beta: TherJR_0077, TherJR_1677; 2-oxoglutarate ferredoxin oxidoreductase subunit delta: TherJR_0079, TherJR_1679, TherJR_2596; 2-oxoglutarate ferredoxin oxidoreductase subunit gamma: TherJR_0078, TherJR_1676.
(7) Succinyl-CoA <=> Succinate. Reaction R00405 or R00432 or R00727 or R10343. No gene is listed for this step.
(8) Succinate <=> Fumarate. Reaction R02164. No gene is listed for this step.
(9) Fumarate <=> (S)-Malate. (S)-Malate <=> Fumarate + H2O (R01082, EC 4.2.1.2). Catalysed by fumarate hydratase subunit alpha: TherJR_1504; fumarate hydratase subunit beta: TherJR_1505.
(10) (S)-Malate <=> Oxaloacetate. Reaction R00342 or R00361. No gene is listed for this step.

Cobalamin biosynthesis, cobyrinate a,c-diamide => cobalamin (module M00122, partly present)
(1) Cob(II)yrinate a,c diamide <=> Adenosyl cobyrinate a,c diamide. 2 ATP + 2 Cob(II)yrinate a,c diamide + [Reduced NADPH---hemoprotein reductase] <=> 2 Triphosphate + 2 Adenosyl cobyrinate a,c diamide + [Oxidized NADPH---hemoprotein reductase] (R12184, EC 2.5.1.17). Catalysed by cob(I)alamin adenosyltransferase: TherJR_1310.
(2) Adenosyl cobyrinate a,c diamide <=> Adenosyl cobyrinate hexaamide. Adenosyl cobyrinate a,c diamide + 4 L-Glutamine + 4 ATP + 4 H2O <=> Adenosyl cobyrinate hexaamide + 4 L-Glutamate + 4 Orthophosphate + 4 ADP (R05225, EC 6.3.5.10). Catalysed by adenosylcobyric acid synthase: TherJR_1307.
(3) Adenosyl cobyrinate hexaamide <=> Adenosyl cobinamide. ATP + Adenosyl cobyrinate hexaamide + (R)-1-Aminopropan-2-ol <=> ADP + Orthophosphate + Adenosyl cobinamide (R07302, EC 6.3.1.10). Catalysed by adenosylcobinamide-phosphate synthase: TherJR_1308.
(4) Adenosyl cobinamide <=> Adenosyl cobinamide phosphate. Adenosyl cobinamide + ATP <=> Adenosyl cobinamide phosphate + ADP (R05221, EC 2.7.1.156). Catalysed by adenosylcobinamide kinase / adenosylcobinamide-phosphate guanylyltransferase: TherJR_1306. Alternatively: Adenosyl cobinamide + GTP <=> Adenosyl cobinamide phosphate + GDP (R06558, EC 2.7.1.156). Catalysed by adenosylcobinamide kinase / adenosylcobinamide-phosphate guanylyltransferase: TherJR_1306.
* Alternative to steps 3-4: Adenosyl cobyrinate hexaamide <=> Adenosyl cobinamide phosphate. Adenosyl cobyrinate hexaamide + D-1-Aminopropan-2-ol O-phosphate + ATP <=> Adenosyl cobinamide phosphate + ADP + Orthophosphate (R06529, EC 6.3.1.10). Catalysed by adenosylcobinamide-phosphate synthase: TherJR_1308.
(5) Adenosyl cobinamide phosphate <=> Adenosine-GDP-cobinamide. Adenosyl cobinamide phosphate + GTP <=> Adenosine-GDP-cobinamide + Diphosphate (R05222, EC 2.7.7.62). Catalysed by adenosylcobinamide kinase / adenosylcobinamide-phosphate guanylyltransferase: TherJR_1306.
(6) New starting compound: Dimethylbenzimidazole <=> N1-(5-Phospho-alpha-D-ribosyl)-5,6-dimethylbenzimidazole. Nicotinate D-ribonucleotide + Dimethylbenzimidazole <=> Nicotinate + N1-(5-Phospho-alpha-D-ribosyl)-5,6-dimethylbenzimidazole + H+ (R04148, EC 2.4.2.21). Catalysed by nicotinate-nucleotide--dimethylbenzimidazole phosphoribosyltransferase: TherJR_0548, TherJR_2065.
(7) N1-(5-Phospho-alpha-D-ribosyl)-5,6-dimethylbenzimidazole <=> alpha-Ribazole. Reaction R04594. No gene is listed for this step.
(8) Adenosine-GDP-cobinamide + alpha-Ribazole <=> Cobamide coenzyme. Cobamide coenzyme + GMP <=> Adenosine-GDP-cobinamide + alpha-Ribazole (R05223, EC 2.7.8.26). Catalysed by adenosylcobinamide-GDP ribazoletransferase: TherJR_0528, TherJR_0549.

Riboflavin biosynthesis, plants and bacteria, GTP => riboflavin/FMN/FAD (module M00125, partly present)
(1) GTP <=> 2,5-Diamino-6-(5-phospho-D-ribosylamino)pyrimidin-4(3H)-one. GTP + 4 H2O <=> Formate + 2,5-Diamino-6-(5-phospho-D-ribosylamino)pyrimidin-4(3H)-one + 2 Orthophosphate (R00425, EC 3.5.4.25). Catalysed by 3,4-dihydroxy 2-butanone 4-phosphate synthase / GTP cyclohydrolase II: TherJR_1781.
(2) 2,5-Diamino-6-(5-phospho-D-ribosylamino)pyrimidin-4(3H)-one <=> 5-Amino-6-(5'-phosphoribosylamino)uracil. 2,5-Diamino-6-(5-phospho-D-ribosylamino)pyrimidin-4(3H)-one + H2O <=> 5-Amino-6-(5'-phosphoribosylamino)uracil + Ammonia (R03459, EC 3.5.4.26). Catalysed by diaminohydroxyphosphoribosylaminopyrimidine deaminase / 5-amino-6-(5-phosphoribosylamino)uracil reductase: TherJR_1783.
(3) 5-Amino-6-(5'-phosphoribosylamino)uracil <=> 5-Amino-6-(5'-phospho-D-ribitylamino)uracil. 5-Amino-6-(5'-phospho-D-ribitylamino)uracil + NADP+ <=> 5-Amino-6-(5'-phosphoribosylamino)uracil + NADPH + H+ (R03458, EC 1.1.1.193). Catalysed by diaminohydroxyphosphoribosylaminopyrimidine deaminase / 5-amino-6-(5-phosphoribosylamino)uracil reductase: TherJR_1783.
(4) 5-Amino-6-(5'-phospho-D-ribitylamino)uracil <=> 5-Amino-6-(1-D-ribitylamino)uracil. Reaction R07280. No gene is listed for this step.
(5) New starting compound: D-Ribulose 5-phosphate <=> L-3,4-Dihydroxybutan-2-one 4-phosphate. D-Ribulose 5-phosphate <=> L-3,4-Dihydroxybutan-2-one 4-phosphate + Formate (R07281, EC 4.1.99.12). Catalysed by 3,4-dihydroxy 2-butanone 4-phosphate synthase / GTP cyclohydrolase II: TherJR_1781.
(6) 5-Amino-6-(1-D-ribitylamino)uracil + L-3,4-Dihydroxybutan-2-one 4-phosphate <=> 6,7-Dimethyl-8-(D-ribityl)lumazine. 5-Amino-6-(1-D-ribitylamino)uracil + L-3,4-Dihydroxybutan-2-one 4-phosphate <=> 6,7-Dimethyl-8-(D-ribityl)lumazine + 2 H2O + Orthophosphate (R04457, EC 2.5.1.78). Catalysed by 6,7-dimethyl-8-ribityllumazine synthase: TherJR_1780.
(7) 6,7-Dimethyl-8-(D-ribityl)lumazine <=> Riboflavin. 2 6,7-Dimethyl-8-(D-ribityl)lumazine <=> Riboflavin + 5-Amino-6-(1-D-ribitylamino)uracil (R00066, EC 2.5.1.9). Catalysed by riboflavin synthase: TherJR_1782.
(8) Riboflavin <=> FMN. ATP + Riboflavin <=> ADP + FMN (R00549, EC 2.7.1.26). Catalysed by riboflavin kinase / FMN adenylyltransferase: TherJR_1381.
(9) FMN <=> FAD. ATP + FMN <=> Diphosphate + FAD (R00161, EC 2.7.7.2). Catalysed by riboflavin kinase / FMN adenylyltransferase: TherJR_1381.

C5 isoprenoid biosynthesis, non-mevalonate pathway (module M00096, partly present)
(1) D-Glyceraldehyde 3-phosphate + Pyruvate <=> 1-Deoxy-D-xylulose 5-phosphate. Pyruvate + D-Glyceraldehyde 3-phosphate <=> 1-Deoxy-D-xylulose 5-phosphate + CO2 (R05636, EC 2.2.1.7). Catalysed by 1-deoxy-D-xylulose-5-phosphate synthase: TherJR_1699.
(2) 1-Deoxy-D-xylulose 5-phosphate <=> 2-C-Methyl-D-erythritol 4-phosphate. 2-C-Methyl-D-erythritol 4-phosphate + NADP+ <=> 1-Deoxy-D-xylulose 5-phosphate + NADPH + H+ (R05688, EC 1.1.1.267). Catalysed by 1-deoxy-D-xylulose-5-phosphate reductoisomerase: TherJR_1365.
(3) 2-C-Methyl-D-erythritol 4-phosphate <=> 4-(Cytidine 5'-diphospho)-2-C-methyl-D-erythritol. 2-C-Methyl-D-erythritol 4-phosphate + CTP <=> 4-(Cytidine 5'-diphospho)-2-C-methyl-D-erythritol + Diphosphate (R05633, EC 2.7.7.60). Catalysed by 2-C-methyl-D-erythritol 4-phosphate cytidylyltransferase: TherJR_0253.
(4) 4-(Cytidine 5'-diphospho)-2-C-methyl-D-erythritol <=> 2-Phospho-4-(cytidine 5'-diphospho)-2-C-methyl-D-erythritol. 4-(Cytidine 5'-diphospho)-2-C-methyl-D-erythritol + ATP <=> 2-Phospho-4-(cytidine 5'-diphospho)-2-C-methyl-D-erythritol + ADP (R05634, EC 2.7.1.148). Catalysed by 4-diphosphocytidyl-2-C-methyl-D-erythritol kinase: TherJR_0127.
(5) 2-Phospho-4-(cytidine 5'-diphospho)-2-C-methyl-D-erythritol <=> 2-C-Methyl-D-erythritol 2,4-cyclodiphosphate. 2-Phospho-4-(cytidine 5'-diphospho)-2-C-methyl-D-erythritol <=> 2-C-Methyl-D-erythritol 2,4-cyclodiphosphate + CMP (R05637, EC 4.6.1.12). Catalysed by 2-C-methyl-D-erythritol 2,4-cyclodiphosphate synthase: TherJR_0254.
(6) 2-C-Methyl-D-erythritol 2,4-cyclodiphosphate <=> 1-Hydroxy-2-methyl-2-butenyl 4-diphosphate. 2-C-Methyl-D-erythritol 2,4-cyclodiphosphate + 2 Reduced ferredoxin <=> 1-Hydroxy-2-methyl-2-butenyl 4-diphosphate + H2O + 2 Oxidized ferredoxin (R08689, EC 1.17.7.1). Catalysed by (E)-4-hydroxy-3-methylbut-2-enyl-diphosphate synthase: TherJR_1367. Alternatively: 1-Hydroxy-2-methyl-2-butenyl 4-diphosphate + H2O + Oxidized flavodoxin <=> 2-C-Methyl-D-erythritol 2,4-cyclodiphosphate + Reduced flavodoxin (R10859, EC 1.17.7.3). Catalysed by (E)-4-hydroxy-3-methylbut-2-enyl-diphosphate synthase: TherJR_1367.
(7) 1-Hydroxy-2-methyl-2-butenyl 4-diphosphate <=> Isopentenyl diphosphate. 1-Hydroxy-2-methyl-2-butenyl 4-diphosphate + 2 Reduced ferredoxin + 2 H+ <=> Isopentenyl diphosphate + 2 Oxidized ferredoxin + H2O (R05884, EC 1.17.7.4). Catalysed by 4-hydroxy-3-methylbut-2-en-1-yl diphosphate reductase: TherJR_1590.
(8) Isopentenyl diphosphate <=> Dimethylallyl diphosphate. Reaction R01123. No gene is listed for this step.

Cobalamin biosynthesis, aerobic, uroporphyrinogen III => precorrin 2 => cobyrinate a,c-diamide (module M00925, partly present)
(1) Uroporphyrinogen III <=> Precorrin 2. Reaction R03194 (TherJR_1136), as in step 1 of module M00924.
(2) Precorrin 2 <=> Precorrin 3A. S-Adenosyl-L-methionine + Precorrin 2 <=> S-Adenosyl-L-homocysteine + Precorrin 3A + H+ (R03948, EC 2.1.1.130). Catalysed by precorrin-2/cobalt-factor-2 C20-methyltransferase: TherJR_1568.
(3) Precorrin 3A <=> Precorrin 3B. Reaction R05217. No gene is listed for this step.
(4) Precorrin 3B <=> Precorrin 4. S-Adenosyl-L-methionine + Precorrin 3B <=> S-Adenosyl-L-homocysteine + Precorrin 4 (R05180, EC 2.1.1.131). Catalysed by precorrin-3B C17-methyltransferase / cobalt-factor III methyltransferase: TherJR_1565.
(5) Precorrin 4 <=> Precorrin 5. S-Adenosyl-L-methionine + Precorrin 4 <=> S-Adenosyl-L-homocysteine + Precorrin 5 (R05181, EC 2.1.1.133). Catalysed by precorrin-4/cobalt-precorrin-4 C11-methyltransferase: TherJR_1567.
(6) Precorrin 5 <=> Precorrin 6X. Reaction R05219. No gene is listed for this step.
